Vitamin B2 metabolism in Cutibacterium acnes PRP 38
Subsystem of AGORA2 Cutibacterium acnes PRP 38, a genome-scale metabolic model of Cutibacterium acnes PRP 38, version 2.01. It holds 12 reactions and 10 genes.

1. 3,4-Dihydroxy-2-butanone-4-phosphate synthase, EC 4.1.99.12
   D-ribulose 5-phosphate(2-) -> 3,4-dihydroxy-2-butanone 4-phosphate + Formate + H+  (cytosol)
   Genes: 1136877.3.90_6.peg

2. riboflavin synthase, EC 2.5.1.9
   4-(1-D-Ribitylamino)-5-aminouracil + 3,4-dihydroxy-2-butanone 4-phosphate -> 6,7-Dimethyl-8-(1-D-ribityl)lumazine + 2 H2O + phosphate  (cytosol)
   Genes: 1136877.3.89_8.peg

3. riboflavin synthase, EC 2.5.1.9
   2 6,7-Dimethyl-8-(1-D-ribityl)lumazine -> 4-(1-D-Ribitylamino)-5-aminouracil + Riboflavin  (cytosol)
   Genes: 1136877.3.91_10.peg

4. Riboflavin Kinase, EC 2.7.1.26
   ATP + Riboflavin -> ADP + FMN + H+  (cytosol)
   Genes: 1136877.3.2224_17_19.peg

5. FMN Adenylyltransferase, EC 2.7.7.2
   ATP + FMN + H+ -> FAD + Diphosphate  (cytosol)
   Genes: 1136877.3.2224_17_19.peg

6. diaminohydroxyphosphoribosylaminopryrimidine deaminase (25drapp), EC 3.5.4.26
   2,5-Diamino-6-(ribosylamino)-4-(3H)-pyrimidinone 5-phosphate + H2O + H+ -> 5-Amino-6-(5-phosphoribosylamino)uracil + Ammonium  (cytosol)
   Genes: 1136877.3.92_2_5.peg

7. 5-amino-6-(5-phosphoribosylamino)uracil reductase, EC 1.1.1.193
   5-Amino-6-(5-phosphoribosylamino)uracil + H+ + NADPH -> 5-Amino-6-(5-phosphoribitylamino)uracil + NADP+  (cytosol)
   Genes: 1136877.3.92_2_5.peg

8. pyrimidine phosphatase, EC 3.1.3.-
   5-Amino-6-(5-phosphoribitylamino)uracil + H2O -> 4-(1-D-Ribitylamino)-5-aminouracil + phosphate  (cytosol)

9. Ferroxidase, EC 1.16.3.1
   4 Fe2+ + 4 H+ + O2 -> 4 Fe3+ + 2 H2O  (cytosol)
   Genes: TICEST70_RS08590

10. GTP cyclohydrolase II, EC 3.5.4.25
   GTP + 3 H2O -> 2,5-Diamino-6-hydroxy-4-(5-phosphoribosylamino)-pyrimidine + Formate + 2 H+ + Diphosphate  (cytosol)
   Genes: 1136877.3.90_6.peg

11. diaminohydroxyphosphoribosylaminopyrimidine deaminase, EC 3.5.4.26
   2,5-Diamino-6-hydroxy-4-(5-phosphoribosylamino)-pyrimidine + H2O + H+ -> 5-Amino-6-(5-phosphoribosylamino)uracil + Ammonium  (cytosol)
   Genes: TICEST70_RS10250 and (WP_002514517.1 or TICEST70_RS10250)

12. GTP diphosphokinase, EC 2.7.6.5
   ATP + GTP -> AMP + Guanosine 3-diphosphate 5-triphosphate + H+  (cytosol)
   Genes: TICEST70_RS02275 or WP_002524020.1

Genes: 1136877.3.92_2_5.peg, 1136877.3.90_6.peg, TICEST70_RS10250, WP_002514517.1, TICEST70_RS08590, 1136877.3.2224_17_19.peg, TICEST70_RS02275, WP_002524020.1, 1136877.3.89_8.peg, 1136877.3.91_10.peg